EMBL GEMs Bifidobacterium thermophilum RBL67, a genome-scale metabolic model of Bifidobacterium thermophilum RBL67: subsystems with one or two reactions
The model file names no subsystems; reactions are grouped by the subsystem or pathway that their identifiers have in BiGG, VMH, KEGG or MetaCyc, so a group may be only a fragment of its pathway.

Urea cycle and metabolism of amino groups
1. 4-Aminobutyraldehyde:NAD+ oxidoreductase (4ABUTD), EC 1.2.1.3
   4-Aminobutanal + H2O + NADP+ -> 4-Aminobutanoate + 2 H+ + NADPH  (cytosol)

Aminosugars metabolism
1. Phosphoacetylglucosamine mutase (ACGAMPM), EC 5.4.2.3
   N-Acetyl-D-glucosamine 6-phosphate <-> N-Acetyl-D-glucosamine 1-phosphate  (cytosol)
   Genes: glmM

Pyruvate Met
1. Acylphosphatase (2) (ACYP_2), EC 3.6.1.7
   Acetyl phosphate + H2O -> Acetate + H+ + Phosphate  (cytosol)
   Genes: CQR48_RS08030

Nucleotides
1. Adenylate kinase (d form) (ADKd)
   DAMP + DATP <-> 2 DADP  (cytosol)
   Genes: WP_015450952.1

Coenzymes and prosthetic groups
1. 4 amino 5 hydroxymethyl 2 methylpyrimidine synthetase (AHMMPS_1)
   5-amino-1-(5-phospho-D-ribosyl)imidazole + H2O -> 4-Amino-5-hydroxymethyl-2-methylpyrimidine + Glycolaldehyde + 0.5 O2 + Phosphate  (cytosol)
   Genes: WP_081602347.1

Purine metabolism (De novo)
1. Phosphoribosylaminoimidazole carboxylase  ATP dependent (AIRC1)
   5-amino-1-(5-phospho-D-ribosyl)imidazole + ATP + CO2 + H2O -> 5-amino-1-(5-phospho-D-ribosyl)imidazole-4-carboxylate + ADP + 2 H+ + Phosphate  (cytosol)
   Genes: WP_015450735.1 and WP_015450736.1

IMP Biosynthesis
1. Phosphoribosylaminoimidazole carboxylase (AIRCr), EC 4.1.1.21
   5-amino-1-(5-phospho-D-ribosyl)imidazole + CO2 <-> 5-amino-1-(5-phospho-D-ribosyl)imidazole-4-carboxylate + H+  (cytosol)

Glycerolipid metabolism
1. Alcohol dehydrogenase  glycerol  NADP (ALCD19y), EC 1.1.1.72
   D-Glyceraldehyde + H+ + NADPH -> Glycerol + NADP+  (cytosol)
   Genes: WP_015449680.1 or WP_015451025.1
2. D-Glyceraldehyde dehydrogenase (GLYALDDr), EC 1.2.1.3
   D-Glyceraldehyde + H2O + NAD+ -> (R)-Glycerate + 2 H+ + NADH  (cytosol)

1 2 Propanediol Catabolism
1. Alcohol dehydrogenase Propanal (ALCD3ir), EC 1.1.1.202
   H+ + NADH + Propanal <-> NAD+ + 1-Propanol  (cytosol)
   Genes: WP_015450634.1

Redox Metabolism
1. Aldehyde dehydrogenase  formaldehyde  NAD (ALDD1), EC 1.2.1.46
   Formaldehyde + H2O + NAD+ -> Formate + 2 H+ + NADH  (cytosol)
   Genes: WP_015450920.1

Starch and sucrose metabolism
1. Beta-glucosidase (BGLA), EC 3.2.1.74
   H2O + Cellobiose -> 2 D-Glucose  (cytosol)
   Genes: WP_015450023.1
2. Alpha glucosidase (MALT), EC 3.2.1.20
   H2O + Maltose -> 2 D-Glucose  (cytosol)
   Genes: WP_015449662.1 or CQR48_RS00030

Aromatic Compound degradation
1. Benzoylsuccinyl-CoA thiolase (BSCT)
   CoA + 4 H+ + O-Succinylbenzoyl-CoA <-> Succinyl-CoA + Benzoyl-CoA  (cytosol)
2. Succinyl:benzoate CoA transferase (SUCBZT1)
   4 H+ + Succinyl-CoA + Benzoate <-> Succinate + Benzoyl-CoA  (cytosol)

Cellulose Metabolism
1. Celluase (CELASE2)
   2 H2O + Cellulose (n=6 repeating units) -> 3 Cellobiose  (cytosol)

Purine metabolism
1. Deoxyguanosine kinase (DGNSK), EC 2.7.1.113, 2.7.1.145, 2.7.1.74
   ATP + Deoxyguanosine -> ADP + DGMP + H+  (cytosol)

Folate biosynthesis
1. Dihydroneopterin aldolase (DHNPA_1)
   Dihydroneopterin -> Glycolaldehyde + 2 Amino 4 hydroxy 6 hydroxymethyl 7 8 dihydropteridine  (cytosol)
2. PABB, EC 2.6.1.85
   Chorismate + Ammonium -> 4-amino-4-deoxychorismate + H2O  (cytosol)

Fatty acid activation
1. Fatty acid  CoA ligase  hexadecanoate (FACOAL160), EC 6.2.1.3
   ATP + CoA + Hexadecanoate (n-C16:0) -> AMP + Palmitoyl-CoA (n-C16:0CoA) + Diphosphate  (cytosol)
   Genes: WP_015450509.1 or WP_015450534.1
2. Fatty-acid--CoA ligase (octanoate) (FACOAL80), EC 6.2.1.3
   ATP + CoA + Octanoate (n-C8:0) -> AMP + Octanoyl-CoA (n-C8:0CoA) + Diphosphate  (cytosol)

Phosphate and sulfur
1. FmnRD dependent monooxygenase  methanesulfonate (FDMO_1)
   Methanesulfonate + O2 + Flavin mononucleotide reduced -> Formaldehyde + FMN + H+ + H2O + Sulfite  (cytosol)

Membrane bioenergetics
1. FMN reductase  NADPH dependent (FMNRy)
   FMN + H+ + NADPH -> NADP+ + Flavin mononucleotide reduced  (cytosol)
   Genes: WP_015451218.1

Galactose metabolism
1. Galactose 1 phosphate uridylyltransferase (GALT), EC 2.7.7.64
   Alpha-D-Galactose 1-phosphate + H+ + UTP <-> Diphosphate + UDPgalactose  (cytosol)
   Genes: WP_015449972.1
2. Raffinose galactohydrolase (RAFGH), EC 3.2.1.22
   H2O + Raffinose -> D-Galactose + Sucrose  (cytosol)
   Genes: WP_015451331.1

Glucan Metabolism
1. Glucan hydrolysis by beta-1,4- and beta-1,3 glucosidase (GLS)
   3 H2O + Beta-1,3/1,4-glucan (Barley, n=4, Glc beta1->3,4 Glc) -> 4 D-Glucose  (cytosol)
   Genes: WP_015450023.1
2. Glucan hydrolysis by beta-1,4- and beta-1,3 glucosidase (GLS2)
   5 H2O + Beta-1,3/1,4-glucan (Barley, n=6, Glc beta1->3,4 Glc) -> 6 D-Glucose  (cytosol)
   Genes: WP_015450023.1

Putative Transporters
1. 4-aminobutyrate/glutamate antiport (GLUABUTt7)
   4-Aminobutanoate [cytosol] + L-Glutamate [extracellular space] <-> L-Glutamate [cytosol] + 4-Aminobutanoate [extracellular space]

Glyoxylate Metabolism
1. Glyoxalate carboligase (GLXCL), EC 4.1.1.47
   2 Glyoxylate + H+ -> 2-Hydroxy-3-oxopropanoate + CO2  (cytosol)
2. Glycerate kinase (GLYCK), EC 2.7.1.31
   ATP + (R)-Glycerate -> 3-Phospho-D-glycerate + ADP + H+  (cytosol)
   Genes: WP_015450034.1

Butanoate metabolism
1. HCO3 equilibration reaction (HCO3E), EC 4.2.1.1
   CO2 + H2O <-> H+ + Bicarbonate  (cytosol)
   Genes: WP_015449551.1 (can also be spontaneous)

Tyrosine metabolism
1. 2-hydroxyhepta-2,4-diene-1,7-dioate isomerase (HHDDI)
   2-Hydroxyhepta-2-4-dienedioate <-> 2-Oxohept-3-ene-1,7-dioate  (cytosol)
   Genes: WP_015451115.1

Transport, Outer Membrane
1. 4-hydroxyphenylacetate transport via diffusion (extracellular to periplasm) (HPAtex)
   4-Hydroxyphenylacetate [extracellular space] <-> 4-Hydroxyphenylacetate [periplasm]
   Genes: WP_015450843.1

Glycine, serine, alanine, and threonine metabolism
1. HSDx, EC 1.1.1.3
   L-Homoserine + NAD+ <-> L-Aspartate 4-semialdehyde + H+ + NADH  (cytosol)
   Genes: WP_015451060.1
2. Threonine aldolase (THRAi), EC 4.1.2.5
   L-Threonine -> Acetaldehyde + Glycine  (cytosol)
   Genes: WP_015449589.1

Energy Metabolism
1. Ferredoxin NADPH linked hydrogenase (HYDFDN2r)
   2 H2 + NADP+ + Ferredoxin (oxidized form 4:2) <-> 3 H+ + NADPH + Ferredoxin (reduced form 4:2)  (cytosol)

Citrate cycle (TCA cycle)
1. Isocitrate dehydrogenase (NAD) (ICDHx), EC 1.1.1.41
   Isocitrate + NAD+ <-> 2-Oxoglutarate + CO2 + NADH  (cytosol)

Central Metabolism
1. Inositol 2-dehydrogenase (INS2D), EC 1.1.1.18
   Myo-Inositol + NAD+ -> H+ + NADH + 2-Inosose  (cytosol)
   Genes: WP_015450843.1

Laminarine Metabolism
1. Laminaribiase (LMN2)
   H2O + Laminaribiose -> 2 D-Glucose  (cytosol)
   Genes: WP_015450023.1

Photosynthesis
1. Mehler reaction (MEHLER), EC 1.6.3.2
   H+ + NADPH + 0.5 O2 -> H2O + NADP+  (cytosol)
   Genes: CQR48_RS02425

Inositol phosphate metabolism
1. Myo Inositol 1 phosphate synthase (MI1PS), EC 5.5.1.4
   D-Glucose 6-phosphate -> 1D-myo-Inositol 1-phosphate  (cytosol)
   Genes: CQR48_RS08065

NAD Metabolism
1. Nicotinate-mononucleotide adenylyltransferase (NADS2), EC 6.3.5.1
   ATP + Deamino-NAD+ + L-Glutamine + H2O -> AMP + L-Glutamate + H+ + NAD+ + Diphosphate  (cytosol)
   Genes: WP_015450291.1

Nicotinate and nicotinamide metabolism
1. NAPRTase (NAPRT), EC 2.4.2.11
   H+ + Nicotinate + 5-Phospho-alpha-D-ribose 1-diphosphate -> Nicotinate D-ribonucleotide + Diphosphate  (cytosol)
   Genes: WP_015449844.1

Biomass and maintenance functions
1. Nucleoside-triphosphatase (ATP) (NTP1), EC 3.6.4.9
   ATP + H2O -> ADP + H+ + Phosphate  (cytosol)
   Genes: dnaK or WP_044282434.1
2. ATP maintenance requirement (ATPM), EC 3.6.1.15, 3.6.1.3, 3.6.1.5
   ATP + H2O -> ADP + H+ + Phosphate  (cytosol)
   Genes: none (spontaneous)

Nitrite metabolism
1. NTRARz
   Nitrate + Reduced thioredoxin -> H2O + Nitrite + Oxidized thioredoxin  (cytosol)
   Genes: WP_015449553.1

Amino Acid Metabolism
1. Pyridoxal-5-phosphate synthase (PLPS)
   Glyceraldehyde 3-phosphate + L-Glutamine + Alpha-D-Ribose 5-phosphate -> L-Glutamate + H+ + 3 H2O + Phosphate + Pyridoxal 5'-phosphate  (cytosol)
   Genes: WP_015449601.1 and pdxS
2. Ornithine transacetylase (ORNTAC), EC 2.3.1.35
   N2-Acetyl-L-ornithine + L-Glutamate <-> N-Acetyl-L-glutamate + Ornithine  (cytosol)
   Genes: CQR48_RS03670 or WP_015451279.1

Sulfur metabolism
1. PAPSSH, EC 3.6.2.2
   H2O + 3'-Phosphoadenylyl sulfate -> 2 H+ + Adenosine 3',5'-bisphosphate + Sulfate  (cytosol)

TCA cycle
1. Pyruvate carboxylase (PC), EC 6.4.1.1
   ATP + Bicarbonate + Pyruvate -> ADP + H+ + Oxaloacetate + Phosphate  (cytosol)
   Genes: WP_015450274.1
2. Pyruvate dehydrogenase (dihydrolipoamide dehydrogenase) reversible (PDHcr), EC 1.8.1.4
   NAD+ + Dihydrolipoamide -> H+ + NADH + Lipoamide  (cytosol)
   Genes: WP_015451295.1

Gluconeogenesis
1. Pyruvate dehydrogenase (lipoamide) (PDHa), EC 1.2.4.1
   H+ + Pyruvate + Lipoamide -> CO2 + S-Acetyldihydrolipoamide  (cytosol)
2. Pyruvate dehydrogenase (dihydrolipoamide) reversible (PDHbr), EC 2.3.1.12
   CoA + S-Acetyldihydrolipoamide <-> Acetyl-CoA + Dihydrolipoamide  (cytosol)

Fatty Acid Metabolism
1. PLIPA1E180, EC 3.1.1.32
   H2O + Phosphatidylethanolamine (dioctadecanoyl, n-C18:0) -> 2-Acyl-sn-glycero-3-phosphoethanolamine (n-C18:0) + H+ + Octadecanoate (n-C18:0)  (cytosol)

Respiration
1. Polyphosphate kinase (PPK2r)
   ATP + Diphosphate -> ADP + Inorganic triphosphate  (cytosol)
   Genes: CQR48_RS01300 or CQR48_RS05590
2. Polyphosphate kinase (PPKr)
   ATP + Phosphate -> ADP + Diphosphate  (cytosol)
   Genes: CQR48_RS05590

Nucleotides and nucleic acids
1. Phosphoribosylaminoimidazole synthetase (PRAIS_1), EC 6.3.3.1
   ATP + 2-(Formamido)-N1-(5-phospho-D-ribosyl)acetamidine -> ADP + 5-amino-1-(5-phospho-D-ribosyl)imidazole + H+ + Phosphate  (cytosol)
   Genes: purM

Starch metabolism
1. Pullulane hydrolysis by alpha-1,6 pullulanase and ? (PULLe)
   399 H2O + Pullulan (n=1200 repeat units, alpha-1,4 and alph-1,6 bounds) -> 400 Maltotriose  (extracellular space)
   Genes: WP_015450493.1

Raffinose Metabolism
1. Raffinose hydrolyzing enzyme (RAFH), EC 3.2.1.26
   H2O + Raffinose -> D-Fructose + Melibiose  (cytosol)
   Genes: WP_015450080.1 or WP_015450812.1

Alternate Carbon source
1. Raffinose hydrolase (RAFHpp), EC 3.2.1.26
   H2O + Raffinose -> D-Fructose + Melibiose  (periplasm)
   Genes: WP_015450080.1

Glycogen and sucrose metabolism
1. Sucrose phosphate synthase (SPS), EC 2.4.1.14
   D-Fructose 6-phosphate + UDPglucose -> H+ + Sucrose 6-phosphate + UDP  (cytosol)

Lipopolysaccharide biosynthesis
1. DTDP-4-dehydrorhamnose reductase (TDPDRRr), EC 1.1.1.133
   DTDP-L-rhamnose + NADP+ <-> DTDP-4-dehydro-6-deoxy-L-mannose + H+ + NADPH  (cytosol)
   Genes: WP_026650753.1

Cofactor and Prosthetic Group Metabolism
1. Hydrogen peroxide reductase (thioredoxin) (THIORDXi), EC 1.11.1.16
   Hydrogen peroxide + Reduced thioredoxin -> 2 H2O + Oxidized thioredoxin  (cytosol)
   Genes: (WP_015449553.1 and trxA) or (trxA and bcp)

ATP-driven transport
1. L-threonine transport via ABC system (THRabc)
   ATP [cytosol] + H2O [cytosol] + L-Threonine [extracellular space] -> ADP [cytosol] + H+ [cytosol] + Phosphate [cytosol] + L-Threonine [cytosol]
   Genes: WP_015449690.1 and WP_015449692.1 and WP_015449693.1 and WP_015449694.1 and WP_026650662.1

Thiamine metabolism
1. Thiaminase (TMN), EC 3.5.99.2
   H2O + Thiamin -> 4-Amino-5-hydroxymethyl-2-methylpyrimidine + 4-Methyl-5-(2-hydroxyethyl)-thiazole + H+  (cytosol)

Amino acids and related molecules
1. Tryptophanase  L cysteine (TRPAS1), EC 4.4.1.1, 4.4.1.28, 4.4.1.8
   L-Cysteine + H2O -> H+ + Hydrogen sulfide + Ammonium + Pyruvate  (cytosol)
   Genes: WP_015450038.1

Tryptophan metabolism
1. Tryptophan transaminase (TRPTA), EC 2.6.1.27
   2-Oxoglutarate + L-Tryptophan <-> L-Glutamate + Indolepyruvate  (cytosol)
   Genes: WP_015449598.1 or WP_015449870.1 or WP_015450929.1 or WP_081602284.1

Xylan Metabolism
1. Exo-xylosidase (XYLOS2)
   2 H2O + Xylotriose <-> 3 D-Xylose  (cytosol)
   Genes: WP_015450023.1
2. Exo-xylosidase (XYLOS3)
   H2O + Xylobiose <-> 2 D-Xylose  (cytosol)
   Genes: WP_015450023.1